Alanine, aspartate and glutamate metabolism in an organism or community that the file does not name
Subsystem of allOutput (diCenzo-GC/S_meliloti_pSymA_swapping), a genome-scale metabolic model of an organism or community that the file does not name. It holds 16 reactions and 46 genes.
The model file names no subsystems; reactions are grouped by the subsystem or pathway that their identifiers have in BiGG, VMH, KEGG or MetaCyc, so a group may be only a fragment of its pathway.

reaction | equation | compartment | EC | gene rule | PMID
L-Aspartic acid:oxygen oxidoreductase (deaminating) | H2O + O2 + L-Aspartate -> Oxaloacetate + NH3 + H2O2 | cytosol | 1.4.3.16, 1.4.3.2 | Annotation_Ak83.CDS.11706 | -
L-Aspartate:2-oxoglutarate aminotransferase | 2-Oxoglutarate + L-Aspartate <-> L-Glutamate + Oxaloacetate | cytosol | 2.6.1.1 | (Annotation_Ak83.CDS.12756 or Annotation_Ak83.CDS.13177 or Annotation_Ak83.CDS.12446 or Annotation_Ak83.CDS.14446 or Annotation_Ak83.CDS.11028 or Annotation_Ak83.CDS.9610 or Annotation_Ak83.CDS.13356 or Annotation_Ak83.CDS.14092) or (Annotation_Ak83.CDS.8307 or Annotation_Ak83.CDS.12685 or Annotation_Ak83.CDS.8332) | -
L-Glutamate:NADP+ oxidoreductase (transaminating) | NADP + 2 L-Glutamate <-> NADPH + H+ + L-Glutamine + 2-Oxoglutarate | cytosol | 1.4.1.13 | (Annotation_Ak83.CDS.13673 or Annotation_Ak83.CDS.13301) and Annotation_Ak83.CDS.13674 | -
L-Glutamate:NAD+ oxidoreductase (deaminating) | NAD + H2O + L-Glutamate <-> NADH + H+ + NH3 + 2-Oxoglutarate | cytosol | 1.4.1.2, 1.4.1.3, 1.4.1.4 | Annotation_Ak83.CDS.14121 or ((Annotation_Ak83.CDS.9057 or Annotation_Ak83.CDS.8997)) | -
L-Glutamate:NADP+ oxidoreductase (deaminating) | NADP + H2O + L-Glutamate <-> NADPH + H+ + NH3 + 2-Oxoglutarate | cytosol | 1.4.1.3, 1.4.1.4 | Annotation_Ak83.CDS.7945 or (Annotation_Ak83.CDS.9057 or Annotation_Ak83.CDS.8997) | -
4-Aminobutanoate:2-oxoglutarate aminotransferase | 2-Oxoglutarate + GABA <-> L-Glutamate + 4-Oxobutanoate | cytosol | 2.6.1.19 | Annotation_Ak83.CDS.10331 or Annotation_Ak83.CDS.9238 | -
L-Glutamate:ammonia ligase (ADP-forming) | ATP + L-Glutamate + NH3 -> H+ + Phosphate + ADP + L-Glutamine | cytosol | 6.3.1.2 | (Annotation_Ak83.CDS.12359 or Annotation_Ak83.CDS.9776 or Annotation_Ak83.CDS.11215 or Annotation_Ak83.CDS.13002 or Annotation_Ak83.CDS.13436) or ((Annotation_Ak83.CDS.7684 or Annotation_Ak83.CDS.7685 or Annotation_Ak83.CDS.7697 or Annotation_Ak83.CDS.7677)) | -
L-Glutamine amidohydrolase | H2O + L-Glutamine -> L-Glutamate + NH3 | cytosol | 3.5.1.2, 3.5.1.38, 6.3.5.4 | Annotation_Ak83.CDS.12508 | -
L-1-Pyrroline-5-carboxylate:NAD+ oxidoreductase | NAD + 2 H2O + 1-Pyrroline-5-carboxylate <-> NADH + H+ + L-Glutamate | cytosol | 1.5.1.12 | Annotation_Ak83.CDS.10923 | -
L-Glutamine:D-fructose-6-phosphate aminotransferase (hexose | D-fructose-6-phosphate + L-Glutamine <-> L-Glutamate + D-Glucosamine phosphate | cytosol | 2.6.1.16 | (Annotation_Ak83.CDS.12377) or (Annotation_Ak83.CDS.8889) | -
L-aspartate:L-glutamine amido-ligase (AMP-forming) | H2O + ATP + L-Glutamine + L-Aspartate -> PPi + L-Glutamate + AMP + L-Asparagine | cytosol | 6.3.5.4 | Annotation_Ak83.CDS.9856 or (Annotation_Ak83.CDS.10768) | -
Succinate-semialdehyde:NADP+ oxidoreductase | NADP + H2O + 4-Oxobutanoate -> NADPH + 2 H+ + Succinate | cytosol | 1.2.1.16, 1.2.1.79 | Annotation_Ak83.CDS.7928 or Annotation_Ak83.CDS.10332 or Annotation_Ak83.CDS.8940 or Annotation_Ak83.CDS.14156 or Annotation_Ak83.CDS.9237 | -
L-Alanine:glyoxylate aminotransferase | Glyoxalate + L-Alanine <-> Pyruvate + Glycine | cytosol | 2.6.1.44 | Annotation_Ak83.CDS.8586 and Annotation_Ak83.CDS.8586 | -
L-Alanine:NAD+ oxidoreductase (deaminating) | NAD + H2O + L-Alanine <-> NADH + H+ + Pyruvate + NH3 | cytosol | 1.4.1.1 | Annotation_Ak83.CDS.12342 | -
L-Citrulline:L-aspartate ligase (AMP-forming) | ATP + L-Aspartate + Citrulline <-> PPi + AMP + L-Argininosuccinate | cytosol | 6.3.4.5 | Annotation_Ak83.CDS.14015 | -
N-(L-Argininosuccinate) arginie-lyase | L-Argininosuccinate <-> L-Arginine + Fumarate | cytosol | 4.3.2.1 | Annotation_Ak83.CDS.13510 or Annotation_Ak83.CDS.10503 | -